Nucleotide excision repair - Paenibacillus polymyxa Sb3-1
KEGG pathway ppoy03420
Organism: Paenibacillus polymyxa Sb3-1 (Prokaryotes > Bacteria > Bacilli > Paenibacillus)
Derived from the reference map by orthology, which does not show that the pathway is active here.
Class: Genetic Information Processing > Replication and repair

Genes:
  RE92_11485: transcription-repair coupling factor [K03723; EC 5.6.2.4]
  RE92_14470: excinuclease ABC subunit A [K03701]
  RE92_14465: excinuclease ABC subunit B [K03702]
  RE92_16840: excinuclease ABC subunit C [K03703]
  RE92_02930: helicase [K03657; EC 5.6.2.4]
  RE92_08840: ATP-dependent DNA helicase UvrD [K03657; EC 5.6.2.4]
  RE92_14620: ATP-dependent DNA helicase PcrA [K03657; EC 5.6.2.4]
  RE92_18145: helicase UvrD [K03657; EC 5.6.2.4]
  RE92_03830: DNA polymerase I [K02335; EC 2.7.7.7]
  RE92_14625: NAD-dependent DNA ligase LigA [K01972; EC 6.5.1.2]
  RE92_21185: helicase [K10843; EC 5.6.2.4]
  RE92_13250: ATP-dependent helicase [K10844; EC 5.6.2.3]
